A KEGG organism pathway
Organism: Flavobacterium psychrophilum v4-33 (Prokaryotes > Bacteria > Bacteroidota > Flavobacterium)
Genes are placed on KEGG's reference pathway by orthology. The organism may not use every step.

[Genes]
  IA06_02470: transporter [K12340]
  IA06_08725: transporter [K12340]
  IA06_10370: transporter [K12340]
  IA06_11880: transporter [K12340]
  IA06_02595: preprotein translocase subunit SecD [K12257]
  IA06_05575: preprotein translocase subunit SecE [K03073]
  IA06_09680: preprotein translocase subunit SecG [K03075]
  IA06_06275: preprotein translocase subunit SecY [K03076]
  IA06_02630: preprotein translocase subunit YajC [K03210]
  IA06_09225: membrane protein [K03217]
  secA (IA06_02865): preprotein translocase subunit SecA [K03070; EC 7.4.2.8]
  IA06_06820: cell division protein FtsY [K03110]
  IA06_07050: signal recognition particle [K03106; EC 3.6.5.4]
  IA06_10205: Sec-independent protein translocase (twin-arginine translocation protein) [K03116]
  IA06_12295: preprotein translocase subunit TatA [K03116]
  IA06_05850: preprotein translocase subunit TatC [K03118]

This pathway is Bacterial secretion system - Flavobacterium psychrophilum v4-33.
KEGG pathway fpk03070
Class: Environmental Information Processing > Membrane transport
